Model Exported from COBRA Toolbox (emilpaulitz/PCM): MetaCyc:zeaxanthin biosynthesis
Organism: an organism or community that the file does not name
4 reactions and 2 genes.

1. beta-carotene,reduced ferredoxin [iron-sulfur] cluster:oxygen 3-oxidoreductase (R07558_EXP_1), EC 1.14.15.24
   O2, oxygen + 2 H+, proton + 2 Reduced ferredoxin + beta-Carotene + 25.9016 prot_G01100 => H2O, water + 2 Oxidized ferredoxin + beta-Cryptoxanthin  (chloroplast)
   Genes: ATAre_2_4G32520

2. beta-cryptoxanthin,reduced ferredoxin [iron-sulfur] cluster:oxygen 3-oxidoreductase (R07559_EXP_1), EC 1.14.15.24
   O2, oxygen + 2 H+, proton + 2 Reduced ferredoxin + beta-Cryptoxanthin + 22.9671 prot_G01100 => H2O, water + 2 Oxidized ferredoxin + Zeaxanthin  (chloroplast)
   Genes: ATAre_2_4G32520

3. beta-cryptoxanthin,reduced ferredoxin [iron-sulfur] cluster:oxygen 3-oxidoreductase (R07559_EXP_2), EC 1.14.15.24
   O2, oxygen + 2 H+, proton + 2 Reduced ferredoxin + beta-Cryptoxanthin + 0.634635 prot_G01242 => H2O, water + 2 Oxidized ferredoxin + Zeaxanthin  (chloroplast)
   Genes: ATAre_2_5G50920

4. beta-carotene,reduced ferredoxin [iron-sulfur] cluster:oxygen 3-oxidoreductase (R07558_EXP_2), EC 1.14.15.24
   O2, oxygen + 2 H+, proton + 2 Reduced ferredoxin + beta-Carotene + 0.981764 prot_G01242 => H2O, water + 2 Oxidized ferredoxin + beta-Cryptoxanthin  (chloroplast)
   Genes: ATAre_2_5G50920

Genes: ATAre_2_4G32520, ATAre_2_5G50920